Transport, ABC system in an organism or community that the file does not name
Subsystem of SRR9220417.asm1 (Gibbons-Lab/2021_microbiome_course_data), a genome-scale metabolic model of an organism or community that the file does not name. It holds 5 reactions and 10 genes.
The model file names no subsystems; reactions are grouped by the subsystem or pathway that their identifiers have in BiGG, VMH, KEGG or MetaCyc, so a group may be only a fragment of its pathway.

1. GABA transport via ABC system  periplasm
   4-Aminobutanoate [periplasm] + ATP [cytosol] + H2O [cytosol] => 4-Aminobutanoate [cytosol] + ADP [cytosol] + H+ [cytosol] + Phosphate [cytosol]
   Genes: k141_71_7

2. L Alaninylglutamate  LalaLglu  transport via ABC system  periplasm
   L-alanine-L-glutamate [periplasm] + ATP [cytosol] + H2O [cytosol] => L-alanine-L-glutamate [cytosol] + ADP [cytosol] + H+ [cytosol] + Phosphate [cytosol]
   Genes: k141_108_2 and k141_108_3 and k141_108_4 and k141_108_5

3. Carnosine transport via ABC system  periplasm
   ATP [cytosol] + L-Carnosine [periplasm] + H2O [cytosol] => ADP [cytosol] + L-Carnosine [cytosol] + H+ [cytosol] + Phosphate [cytosol]
   Genes: k141_108_2 and k141_108_3 and k141_108_4 and k141_108_5

4. Phenylacetaldehyde transport via ABC system  periplasm
   ATP [cytosol] + H2O [cytosol] + Phenylacetaldehyde [periplasm] => ADP [cytosol] + H+ [cytosol] + Phenylacetaldehyde [cytosol] + Phosphate [cytosol]
   Genes: k141_20_31

5. Urea transport via ABC system (periplasm)
   ATP [cytosol] + H2O [cytosol] + Urea [periplasm] => ADP [cytosol] + H+ [cytosol] + Phosphate [cytosol] + Urea [cytosol]
   Genes: (k141_88_15 and k141_88_17) or (k141_33_10 and k141_88_14 and k141_88_17)
   Rhea 32803, 32804; MetaNetX MNXR105155